ATP biosynthesis in an organism or community that the file does not name
Subsystem of C_acetobutylicum (DriesClose/Validation-PaRMMoSaHN), a genome-scale metabolic model of an organism or community that the file does not name. It holds 3 reactions and 21 genes.

1. ATP phosphohydrolase (protein-secreting) (rxn00062_c0), EC 7.1.2.2, 3.6.3.14
   H2O + ATP => Phosphate + H+ + ADP  (cytosol)
   Genes: ((BCPNCO_11080 or BCPNCO_14665) and BCPNCO_14675) or BCPNCO_00620 or BCPNCO_04655 or BCPNCO_08355 or BCPNCO_08820 or BCPNCO_10250 or BCPNCO_11895 or BCPNCO_12245 or BCPNCO_12250 or BCPNCO_14115 or BCPNCO_14120 or BCPNCO_14570 or BCPNCO_16550 or BCPNCO_16770 or BCPNCO_16775 or BCPNCO_17445 or BCPNCO_17450 or BCPNCO_18495 or BCPNCO_19485

2. F(1)-ATPase (rxn08173_c0), EC 7.1.2.2, 3.6.3.14
   Phosphate [cytosol] + ADP [cytosol] + 4 H+ [extracellular space] => H2O [cytosol] + 3 H+ [cytosol] + ATP [cytosol]
   Genes: (BCPNCO_11080 or BCPNCO_14665) and BCPNCO_14675

3. ATP synthase (three protons for one ATP) (rxn13766_c0), EC 7.1.2.2, 3.6.3.14
   H2O [cytosol] + 2 H+ [cytosol] + ATP [cytosol] => Phosphate [cytosol] + ADP [cytosol] + 3 H+ [extracellular space]
   Genes: (BCPNCO_11080 or BCPNCO_14665) and BCPNCO_14675

Genes: BCPNCO_11080, BCPNCO_14665, BCPNCO_14675, BCPNCO_00620, BCPNCO_04655, BCPNCO_08355, BCPNCO_08820, BCPNCO_10250, BCPNCO_11895, BCPNCO_12245, BCPNCO_12250, BCPNCO_14115, BCPNCO_14120, BCPNCO_14570, BCPNCO_16550, BCPNCO_16770, BCPNCO_16775, BCPNCO_17445, BCPNCO_17450, BCPNCO_18495, BCPNCO_19485